Purine and Pyrimidine Biosynthesis in an organism or community that the file does not name
Subsystem of CLasA4_BM7 (cristalzucsd/Liberibacter), a genome-scale metabolic model of an organism or community that the file does not name. It holds 5 reactions and 5 genes.

1. Phosphoribosylaminoimidazole carboxylase (mutase rxn) (AIRC3), EC 5.4.99.18
   5-amino-1-(5-phospho-D-ribosyl)imidazole-4-carboxylate <=> 5-phosphoribosyl-5-carboxyaminoimidazole  (cytosol)
   Genes: VBICanLib130745_0040

2. Dihydoorotic acid dehydrogenase (quinone8) (DHORD2)
   Ubiquinone-8 + (S)-Dihydroorotate => Ubiquinol-8 + Orotate  (cytosol)
   Genes: VBICanLib130745_0171

3. Dihydroorotic acid (menaquinone-8) (DHORD5)
   (S)-Dihydroorotate + Menaquinone 8 => Orotate + Menaquinol 8  (cytosol)
   Genes: VBICanLib130745_0347

4. GMP synthase (GMPS), EC 6.3.5.2
   ATP + Ammonium + Xanthosine 5'-phosphate => 2 H+ + AMP + Diphosphate + GMP  (cytosol)
   Genes: VBICanLib130745_0325

5. GMP reductase (GMPR), EC 1.7.1.7
   NADPH + 2 H+ + GMP => NADP+ + Ammonium + IMP  (cytosol)
   Genes: VBICanLib130745_0817